L-histidine degradation VI in an organism that the file does not name
Subsystem of halo_metacycmodel_50 (Halo-GEM), a genome-scale metabolic model of an organism that the file does not name. It holds 3 reactions and 3 genes.

1. histidase (HISTIDINE-AMMONIA-LYASE-RXN), EC 4.3.1.3
   L-histidine -> ammonium + urocanate  (system)
   Genes: g0497

2. urocanase (UROCANATE-HYDRATASE-RXN), EC 4.2.1.49
   urocanate + H2O -> 4-imidazolone-5-propanoate  (system)
   Genes: g0496

3. imidazolone-5-propionate hydrolase;imidazole propionase;imidazolonepropionase (IMIDAZOLONEPROPIONASE-RXN), EC 3.5.2.7
   4-imidazolone-5-propanoate + H2O -> N-formimino-L-glutamate  (system)
   Genes: g0494
   Evidence: PMID 16990261

Genes: g0494, g0497, g0496